Cardiolipin Biosynthesis CL(18:1(9Z)/22:5(7Z,10Z,13Z,16Z,19Z)/18:4(6Z,9Z,12Z,15Z)/20:3(11Z,14Z,17Z)) (PW299256)

Organism: Mus musculus
Category: Metabolic
Propagated by homology from PW217853

Reactions among these elements:
1. Dihydroxyacetone phosphate + NADH => Glycerol 3-phosphate + NAD; catalyst: Glycerol-3-phosphate dehydrogenase [NAD(+)], cytoplasmic (Gpd1)
2. Oleoyl-CoA + Glycerol 3-phosphate => Coenzyme A + LysoPA(18:1(9Z)/0:0); catalyst: Glycerol-3-phosphate acyltransferase (Gpam), glycerol-3-phosphate acyltransferase
3. LysoPA(18:1(9Z)/0:0) + Clupanodonoyl-CoA => PA(18:1(9Z)/22:5(7Z,10Z,13Z,16Z,19Z)) + Coenzyme A; catalyst: 1-Acyl-sn-glycerol-3-phosphate acyltransferase epsilon (Agpat5)
4. Cytidine triphosphate + PA(18:1(9Z)/22:5(7Z,10Z,13Z,16Z,19Z)) => Pyrophosphate + CDP-DG(18:1(9Z)/22:5(7Z,10Z,13Z,16Z,19Z)); catalyst: Phosphatidate cytidylyltransferase 2 (Cds2)
5. CDP-DG(18:1(9Z)/22:5(7Z,10Z,13Z,16Z,19Z)) + Glycerol 3-phosphate => PGP(18:1(9Z)/22:5(7Z,10Z,13Z,16Z,19Z)) + Cytidine monophosphate; catalyst: CDP-diacylglycerol--glycerol-3-phosphate 3-phosphatidyltransferase, mitochondrial (Pgs1)

Proteins:
Glycerol-3-phosphate dehydrogenase [NAD(+)], cytoplasmic (Gpd1, P13707); Glycerol-3-phosphate dehydrogenase [NAD(+)], cytoplasmic (Gpd1, Q5DTS5); 1-Acyl-sn-glycerol-3-phosphate acyltransferase epsilon (Agpat5, Q9D1E8); 1-acyl-sn-glycerol-3-phosphate acyltransferase epsilon (Agpat5, Q8CGN6); Phosphatidate cytidylyltransferase 2 (Cds2, Q99L43); Phosphatidate cytidylyltransferase 2 (Cds2, Q6NSU1); CDP-diacylglycerol--glycerol-3-phosphate 3-phosphatidyltransferase, mitochondrial (Pgs1, Q8BHF7); CDP-diacylglycerol--glycerol-3-phosphate 3-phosphatidyltransferase, mitochondrial (Pgs1, Q8R4R7); Phosphatidylglycerophosphatase and protein-tyrosine phosphatase 1 (Ptpmt1, Q66GT5); Phosphatidylglycerophosphatase and protein-tyrosine phosphatase 1 (Ptpmt1, Q9D622); Glycerol-3-phosphate acyltransferase; Cardiolipin synthase

Genes in the diagram:
Gpam, Crls1

Metabolites:
CDP-DG(18:1(9Z)/22:5(7Z,10Z,13Z,16Z,19Z)); Clupanodonoyl-CoA; Coenzyme A; Cytidine monophosphate; Cytidine triphosphate; Dihydroxyacetone phosphate; Glycerol 3-phosphate; Hydrogen Ion; LysoPA(18:1(9Z)/0:0); NAD; NADH; Oleoyl-CoA; PA(18:1(9Z)/22:5(7Z,10Z,13Z,16Z,19Z)); PG(16:0/16:0); PGP(18:1(9Z)/22:5(7Z,10Z,13Z,16Z,19Z)); Phosphate; Pyrophosphate; Water

Description:
Cardiolipin (CL) is an important component of the inner mitochondrial membrane where it constitutes about 20% of the total lipid composition. It is essential for the optimal function of numerous enzymes that are involved in mitochondrial energy metabolism (Wikipedia). Cardiolipin biosynthesis occurs mainly in the mitochondria, but there also exists an alternative synthesis route for CDP-diacylglycerol that takes place in the endoplasmic reticulum. This second route may supplement this pathway. All membrane-localized enzymes are coloured dark green in the image. First, dihydroxyacetone phosphate (or glycerone phosphate) from glycolysis is used by the cytosolic enzyme glycerol-3-phosphate dehydrogenase [NAD(+)] to synthesize sn-glycerol 3-phosphate. Second, the mitochondrial outer membrane enzyme glycerol-3-phosphate acyltransferase esterifies an acyl-group to the sn-1 position of sn-glycerol 3-phosphate to form 1-acyl-sn-glycerol 3-phosphate (lysophosphatidic acid or LPA). Third, the enzyme 1-acyl-sn-glycerol-3-phosphate acyltransferase converts LPA into phosphatidic acid (PA or 1,2-diacyl-sn-glycerol 3-phosphate) by esterifying an acyl-group to the sn-2 position of the glycerol backbone. PA is then transferred to the inner mitochondrial membrane to continue cardiolipin synthesis. Fourth, magnesium-dependent phosphatidate cytidylyltransferase catalyzes the conversion of PA into CDP-diacylglycerol. Fifth, CDP-diacylglycerol--glycerol-3-phosphate 3-phosphatidyltransferase synthesizes phosphatidylglycerophosphate (PGP). Sixth, phosphatidylglycerophosphatase and protein-tyrosine phosphatase dephosphorylates PGP to form phosphatidylglycerol (PG). Last, cardiolipin synthase catalyzes the synthesis of cardiolipin by transferring a phosphatidyl group from a second CDP-diacylglycerol to PG. It requires a divalent metal cation cofactor.